Limonene and pinene degradation in Clostridium saudiense
Subsystem of Clostridium_sp__JCC_SEED_model (LuisSoares/MMinte), a genome-scale metabolic model of Clostridium saudiense. It holds 3 reactions and 2 genes.
The model file names no subsystems; reactions are grouped by the subsystem or pathway that their identifiers have in BiGG, VMH, KEGG or MetaCyc, so a group may be only a fragment of its pathway.

1. trans-2-Methyl-5-isopropylhexa-2,5-dienal dehydrogenase, EC 1.2.1.-
   H2O + NAD + trans-2-Methyl-5-isopropylhexa-2,5-dienal <=> NADH + 2 H+ + trans-2-Methyl-5-isopropylhexa-2,5-dienoic acid  (cytosol_0)
   Genes: fig|1414720.3.peg.2828

2. cis-2-Methyl-5-isopropylhexa-2,5-dienal dehydrogenase, EC 1.2.1.-
   H2O + NAD + cis-2-Methyl-5-isopropylhexa-2,5-dienal <=> NADH + 2 H+ + cis-2-Methyl-5-isopropylhexa-2,5-dienoic acid  (cytosol_0)
   Genes: fig|1414720.3.peg.2828

3. rxn04238, EC 3.7.1.-
   H2O + 4-Isopropenyl-2-oxy-cyclohexanecarboxyl-CoA <=> H+ + 3-Isopropenylpimelyl-CoA  (cytosol_0)
   Genes: fig|1414720.3.peg.1732

Genes: fig|1414720.3.peg.2828, fig|1414720.3.peg.1732